860.19 (emmamglass/PATHGENN): Citrate cycle (TCA cycle)
Organism: Fusobacterium periodonticum
3 reactions and 4 genes.
The model file names no subsystems; reactions are grouped by the subsystem or pathway that their identifiers have in BiGG, VMH, KEGG or MetaCyc, so a group may be only a fragment of its pathway.
The model names genes by KEGG entries, such as acou:A5CBH24_22560. These are probably homologs, not this organism's own genes.

reaction | equation | compartment | EC | gene rule | PMID
Pyruvic Carboxylase | ATP + Pyruvate + H2CO3 -> ADP + Phosphate + Oxaloacetate + H+ | cytosol | 6.4.1.1 | acou:A5CBH24_22560 | -
Fumarate Hydratase | L-Malate <-> H2O + Fumarate | cytosol | 4.2.1.2 | ccv:CCV52592_0433 | -
Complex_II | Succinate + Q <-> QH2 + Fumarate | cytosol | 1.3.5.1 | fmo:C4N19_08500 or fva:FV113G1_03730 | -

Genes: acou:A5CBH24_22560, ccv:CCV52592_0433, fmo:C4N19_08500, fva:FV113G1_03730